iFS670 (fjsaitua/RY-dFBA), a genome-scale metabolic model of Komagataella phaffii GS115: subsystems with one or two reactions

Starch and Sucrose Metabolism
1. Endo-1,3-beta-glucan glucohydrase
   1,3-beta-D-Glucan + H2O -> D-Glucose  (cytoplasm)
   Genes: PAS_chr1-4_0426
2. Exo-1,3-beta-glucan glucohydrase
   1,3-beta-D-Glucan + H2O -> D-Glucose  (extracellular)
   Genes: PAS_chr2-1_0454 or PAS_chr4_0692

Transport,Extracellular
1. D-arabitol transport
   Cytosolic D-arabitol [cytoplasm] <-> Extracellular D-arabitol [extracellular]

Asparagine metabolism
1. L-asparaginase, EC 3.5.1.1, 3.5.1.38, 3.5.5.4
   H2O + L-Asparagine -> L-Aspartate + Ammonium  (cytoplasm)
   Genes: PAS_chr3_0591
2. L-asparaginase, extracellular, EC 3.5.1.1, 3.5.1.38, 3.5.5.4
   H2O + L-Asparagine -> L-Aspartate + Ammonium  (extracellular)
   Genes: PAS_chr2-2_0481

ATP maintenance
1. ATP maintenance requirement, EC 3.6.1.15, 3.6.1.3, 3.6.1.5
   H2O + ATP -> H+ + Phosphate + ADP  (cytoplasm)

Biomass requirement
1. Pichia Biomass requirement
   1.701 1,3-beta-D-Glucan [cytoplasm] + 20.4 H2O [cytoplasm] + 1e-06 Ubiquinone-6 [mitochondrion] + 20.4 ATP [cytoplasm] + 0.051 AMP [cytoplasm] + 1e-06 NAD+ [cytoplasm] + 0.303 L-Glutamate [cytoplasm] + 1e-06 CoA [cytoplasm] + 0.303 L-Glutamine [cytoplasm] + 1e-06 cAMP [cytoplasm] + 0.143 L-Aspartate [cytoplasm] + 8e-05 Phosphatidate, yeast-specific [cytoplasm] + 0.349 L-Alanine [cytoplasm] + 0.233 Glycine [cytoplasm] + 0.025 L-Methionine [cytoplasm] + 1e-06 5,6,7,8-Tetrahydrofolate [cytoplasm] + 0.22 L-Arginine [cytoplasm] + 0.05 Ornithine [cytoplasm] + 0.0585 L-Histidine [cytoplasm] + 0.143 L-Asparagine [cytoplasm] + 1e-06 Chitin (monomer) [cytoplasm] + 0.0001 Cardiolipin, yeast-specific [mitochondrion] + 0.05 CMP [cytoplasm] + 0.0049 L-Cysteine [cytoplasm] + 0.00118 dAMP [cytoplasm] + 0.000822 dCMP [cytoplasm] + 0.000822 dGMP [cytoplasm] + 0.00118 dTMP [cytoplasm] + 0.0007 episterol [cytoplasm] + 0.0388 Ergosterol [cytoplasm] + 1e-06 FAD [cytoplasm] + 0.0007 fecosterol [cytoplasm] + 0.1689 Glycogen C6H10O5 [cytoplasm] + 0.051 GMP [cytoplasm] + 1e-06 Reduced glutathione [cytoplasm] + 0.135 L-Isoleucine [cytoplasm] + 0.0002 Lanosterol [cytoplasm] + 0.228 L-Leucine [cytoplasm] + 0.207 L-Lysine [cytoplasm] + 0.0072 Phosphatidylcholine, yeast-specific [cytoplasm] + 0.0039 phosphatidylethanolamine, yeast-specific [cytoplasm] + 0.099 L-Phenylalanine [cytoplasm] + 1e-06 Protoheme [mitochondrion] + 0.12 L-Proline [cytoplasm] + 8e-05 phosphatidylserine, yeast-specific [cytoplasm] + 0.0002 phosphatidyl-1D-myo-inositol, yeast-specific [cytoplasm] + 0.21 L-Serine [cytoplasm] + 1e-06 Thiamin [cytoplasm] + 0.189 L-Threonine [cytoplasm] + 0.0096 Trehalose [cytoplasm] + 0.0356 triglyceride, yeast-specific [cytoplasm] + 0.0457 L-Tryptophan [cytoplasm] + 0.0696 L-Tyrosine [cytoplasm] + 0.067 UMP [cytoplasm] + 0.182 L-Valine [cytoplasm] + 0.002 zymosterol [cytoplasm] -> 20.4 H+ [cytoplasm] + 20.4 Phosphate [cytoplasm] + 20.4 ADP [cytoplasm]

Galactose metabolism
1. UTP-glucose-1-phosphate uridylyltransferase
   H+ + UTP + D-Glucose 1-phosphate <-> UDPglucose + Diphosphate  (cytoplasm)
   Genes: PAS_chr1-3_0122
2. UDPglucose 4-epimerase, EC 5.1.3.2
   UDPglucose <-> UDPgalactose  (cytoplasm)
   Genes: PAS_chr1-4_0604

Transport, Golgi Apparatus
1. GDP-mannose antiport
   GDP-D-mannose [cytoplasm] + GMP [Golgi] -> GMP [cytoplasm] + GDP-D-mannose [Golgi]
   Genes: PAS_chr3_0916
2. UDPgalactose transport Golgi apparatus
   UDPgalactose [cytoplasm] -> UDPgalactose [Golgi]
   Genes: PAS_chr2-1_0692

Anaplerotic Reactions
1. malate synthase, EC 2.3.3.9
   H2O + Acetyl-CoA + Glyoxylate -> H+ + CoA + L-Malate  (cytoplasm)
   Genes: PAS_chr4_0191

Arabitol Biosynthesis
1. Ribulose kinase
   ADP + D-Ribulose 5-phosphate <-> ATP + D-Ribulose  (cytoplasm)

Taurine Metabolism
1. Taurine dioxygenase, EC 1.14.11.17
   O2 + 2-Oxoglutarate + Taurine -> H+ + CO2 + Succinate + Sulfite + Aminoacetaldehyde  (cytoplasm)
   Genes: PAS_c034_0014

Xylose Metabolism
1. xylulokinase, EC 2.7.1.17
   ATP + D-Xylulose -> H+ + ADP + D-Xylulose 5-phosphate  (cytoplasm)
   Genes: PAS_chr1-1_0280
2. xylose reductase, EC 1.1.1.21, 1.1.1.307
   H+ + NADPH + D-Xylose -> NADP+ + Xylitol  (cytoplasm)
   Genes: PAS_chr2-1_0573 or PAS_chr3_0744

Arabitol biosynthesis
1. ABTDH
   H+ + NADH + D-Ribulose <-> NAD+ + Cytosolic D-arabitol  (cytoplasm)
   Genes: PAS_chr4_0433